Cardiolipin Biosynthesis CL(8:0/10:0/17:0/24:0) (SMP0667241)

Organism: Rattus norvegicus
Category: Metabolite Pathway / Metabolic
Propagated by homology from SMP0226325

Summary:
Cardiolipin (CL) is an important component of the inner mitochondrial membrane where it constitutes about 20% of the total lipid composition. It is essential for the optimal function of numerous enzymes that are involved in mitochondrial energy metabolism (Wikipedia). Cardiolipin biosynthesis occurs mainly in the mitochondria, but there also exists an alternative synthesis route for CDP-diacylglycerol that takes place in the endoplasmic reticulum. This second route may supplement this pathway. All membrane-localized enzymes are coloured dark green in the image. First, dihydroxyacetone phosphate (or glycerone phosphate) from glycolysis is used by the cytosolic enzyme glycerol-3-phosphate dehydrogenase [NAD(+)] to synthesize sn-glycerol 3-phosphate. Second, the mitochondrial outer membrane enzyme glycerol-3-phosphate acyltransferase esterifies an acyl-group to the sn-1 position of sn-glycerol 3-phosphate to form 1-acyl-sn-glycerol 3-phosphate (lysophosphatidic acid or LPA). Third, the enzyme 1-acyl-sn-glycerol-3-phosphate acyltransferase converts LPA into phosphatidic acid (PA or 1,2-diacyl-sn-glycerol 3-phosphate) by esterifying an acyl-group to the sn-2 position of the glycerol backbone. PA is then transferred to the inner mitochondrial membrane to continue cardiolipin synthesis. Fourth, magnesium-dependent phosphatidate cytidylyltransferase catalyzes the conversion of PA into CDP-diacylglycerol. Fifth, CDP-diacylglycerol--glycerol-3-phosphate 3-phosphatidyltransferase synthesizes phosphatidylglycerophosphate (PGP). Sixth, phosphatidylglycerophosphatase and protein-tyrosine phosphatase dephosphorylates PGP to form phosphatidylglycerol (PG). Last, cardiolipin synthase catalyzes the synthesis of cardiolipin by transferring a phosphatidyl group from a second CDP-diacylglycerol to PG. It requires a divalent metal cation cofactor.

References:
PMID 15057822, PMID 22673903, PMID 15489334, PMID 15632090